1,3-dimethylbenzene degradation to 3-methylbenzoate in an organism or community that the file does not name
Subsystem of DF (cumbof/muODE), a genome-scale metabolic model of an organism or community that the file does not name. It holds 9 reactions and 4 genes.

reaction | equation | compartment | EC | gene rule | PMID
rxn00957_c0: 4-hydroxybenzaldehyde:NAD+ oxidoreductase | H2O + NAD + p-Hydroxybenzaldehyde ⇌ 2 H+ + NADH + 4-Hydroxybenzoate | cytosol | 1.2.1.28 | - | -
rxn01032_c0: Benzaldehyde:NAD+ oxidoreductase | H2O + NAD + Benzaldehyde ⇌ 2 H+ + NADH + Benzoate | cytosol | 1.2.1.28 | CP102279_1_632 | -
rxn01902_c0: Phenylethylalcohol:NAD+ oxidoreductase | NAD + 2-phenylethanol ⇌ H+ + NADH + alpha-Tolualdehyde | cytosol | 1.1.1.1 | CP102279_1_1217 or CP102279_1_1514 or CP102279_1_366 | -
rxn02996_c0: 4-Hydroxyphenylethanol:NAD+ oxidoreductase | NAD + Tyrosol ⇌ H+ + NADH + 4-Hydroxyphenylacetaldehyde | cytosol | 1.1.1.1 | CP102279_1_1217 or CP102279_1_1514 or CP102279_1_366 | -
rxn03601_c0: p-Methylbenzaldehyde:NADP+ oxidoreductase | H2O + NADP + p-Tolualdehyde ⇌ 2 H+ + NADPH + Toluate | cytosol | 1.2.1.7 | CP102279_1_632 | -
rxn03934_c0: rxn03934 | H2O + NADP + o-Tolualdehyde ⇌ 2 H+ + NADPH + o-Toluate | cytosol | 1.2.1.7 | CP102279_1_632 | -
rxn03935_c0: rxn03935 | H2O + NADP + m-Tolualdehyde ⇌ 2 H+ + NADPH + m-toluate | cytosol | 1.2.1.7 | CP102279_1_632 | -
rxn12781_c0: Benzaldehyde dehydrogenase | H2O + NAD + m-Tolualdehyde ⇌ 2 H+ + NADH + m-toluate | cytosol | 1.2.1.7 | CP102279_1_632 | -
rxn07482_c0: 3-hydroxybenzaldehyde:NAD+ oxidoreductase | H2O + NAD + 3-Hydroxybenzaldehyde ⇌ 2 H+ + NADH + 3-Hydroxybenzoate | cytosol | 1.2.1.28 | - | -

Genes: CP102279_1_632, CP102279_1_1217, CP102279_1_1514, CP102279_1_366